401472.3 (emmamglass/ProbioticsAndWomensHealth): Lipopolysaccharide biosynthesis
Organism: Corynebacterium ureicelerivorans
3 reactions and 3 genes.
The model file names no subsystems; reactions are grouped by the subsystem or pathway that their identifiers have in BiGG, VMH, KEGG or MetaCyc, so a group may be only a fragment of its pathway.
Gene identifiers with a prefix, such as bacc:BRDCF_p905, appear to be sequence matches in KEGG and can belong to other species.

1. Udp-2,3-Bis(3-Hydroxytetradecanoyl)Glucosamine:2,3-Bis-(3-Hydroxytetradecanoyl)-Alpha-D-Glucosaminyl-1-Phosphate 2,3-Bis(3-Hydroxytetradecanoyl)-Glucosaminyltransferase, EC 2.4.1.182
   UDP-2,3-bis(3-hydroxytetradecanoyl)glucosamine + Lipid X <=> Lipid A disaccharide + UDP  (cytosol)
   Genes: bacc:BRDCF_p905

2. Lipid-A 4'-Kinase, EC 2.7.1.130
   ATP + Lipid A disaccharide <=> Lipid IV(A) + ADP + H+  (cytosol)
   Genes: vei:Veis_4893

3. LAUROYLACYLTRAN-RXN, EC 2.3.1.-, 2.3.1.241
   kdo2-lipid iva + Dodecanoyl-ACP <=> Lauroyl-KDO2-lipid IV(A) + ACP  (cytosol)
   Genes: gpi:GPICK_15395

Genes: bacc:BRDCF_p905, gpi:GPICK_15395, vei:Veis_4893